One subsystem of AGORA 1.03 Actinomyces oris K20, a genome-scale metabolic model of Actinomyces oris K20: 30 reactions and 5 genes.

1. Glucosyltransferase IV, reversible
   hydrogenphosphate + Sucrose <=> D-Fructose + D-Glucose 1-phosphate  (cytosol)
   Genes: g.27961.CDS.197

2. 3-Deoxy-D-manno-octulosonate synthase
   D-Arabinose + pyruvate => 3-Deoxy-D-manno-2-octulosonate  (cytosol)
   Genes: unknown gene

3. 3-deoxy-manno-octulosonate cytidylyltransferase, EC 2.7.7.38
   CTP + 3-Deoxy-D-manno-2-octulosonate => CMP-3-deoxy-D-manno-octulosonate + Diphosphate  (cytosol)
   Genes: g.27961.CDS.966 or g.27961.CDS.624

4. 3-deoxy-D-manno-octulosonic acid transferase
   CMP-3-deoxy-D-manno-octulosonate + KDO-lipid IV(A) <=> CMP + proton + KDO(2)-lipid IV(A)  (cytosol)
   Genes: unknown gene

5. Endotoxin Synthesis (lauroyl transferase), EC 2.3.1.241
   Dodecanoyl-ACP (n-C12:0ACP) + KDO(2)-lipid IV(A) => acyl carrier protein + KDO(2)-lipid IV(A) with laurate  (cytosol)
   Genes: unknown gene

6. Endotoxin Synthesis (myristoyl transferase), EC 2.3.1.243
   KDO(2)-lipid IV(A) with laurate + Myristoyl-ACP (n-C14:0ACP) => acyl carrier protein + KDO(2)-lipid (A)  (cytosol)
   Genes: unknown gene

7. heptosyltransferase I (LPS core synthesis), EC 2.4
   ADP-L-glycero-D-manno-heptose + KDO(2)-lipid (A) => ADP + proton + heptosyl-kdo2-lipidA  (cytosol)
   Genes: unknown gene

8. heptosyltransferase II (LPS core synthesis), EC 2
   ADP-L-glycero-D-manno-heptose + heptosyl-kdo2-lipidA => ADP + proton + heptosyl-heptosyl-kdo2-lipidA  (cytosol)
   Genes: unknown gene

9. LPS heptose kinase I (LPS core synthesis)
   ATP + heptosyl-heptosyl-kdo2-lipidA => ADP + proton + phospho-heptosyl-heptosyl-kdo2-lipidA  (cytosol)
   Genes: unknown gene

10. heptosyltransferase III (LPS core synthesis)
   ADP-L-glycero-D-manno-heptose + phospho-heptosyl-heptosyl-kdo2-lipidA => ADP + proton + heptosyl-phospho-heptosyl-heptosyl-kdo2-lipidA  (cytosol)
   Genes: unknown gene

11. LPS heptose kinase II (LPS core synthesis)
   ATP + heptosyl-phospho-heptosyl-heptosyl-kdo2-lipidA => ADP + proton + phospho-heptosyl-phospho-heptosyl-heptosyl-kdo2-lipidA  (cytosol)
   Genes: unknown gene

12. 3-deoxy-D-manno-octulosonic acid transferase III (LPS core biosynthesis)
   CMP-3-deoxy-D-manno-octulosonate + phospho-heptosyl-phospho-heptosyl-heptosyl-kdo2-lipidA => CMP + proton + kdo-phospho-heptosyl-phospho-heptosyl-heptosyl-kdo2-lipidA  (cytosol)
   Genes: unknown gene

13. rhamnosyltransferase I (LPS core biosynthesis)
   dTDP-L-rhamnose + kdo-phospho-heptosyl-phospho-heptosyl-heptosyl-kdo2-lipidA => dTDP + proton + inner core oligosaccharide lipid A (E coli)  (cytosol)
   Genes: unknown gene

14. glucosyltransferase I (LPS core synthesis)
   inner core oligosaccharide lipid A (E coli) + UDPglucose => glucosyl-inner core oligosaccharide lipid A + proton + UDP  (cytosol)
   Genes: unknown gene

15. galactosyltransferase I (LPS core synthesis)
   glucosyl-inner core oligosaccharide lipid A + UDPglucose => galactosyl-glucosyl-inner core oligosaccharide lipid A + proton + UDP  (cytosol)
   Genes: unknown gene

16. glucosyltransferase II (LPS core synthesis)
   galactosyl-glucosyl-inner core oligosaccharide lipid A + UDPglucose => glucosyl-galactosyl-glucosyl-inner core oligosaccharide lipid A + proton + UDP  (cytosol)
   Genes: unknown gene

17. glucosyltransferase III (LPS core synthesis)
   glucosyl-galactosyl-glucosyl-inner core oligosaccharide lipid A + UDPglucose => glucosyl-glucosyl-galactosyl-glucosyl-inner core oligosaccharide lipid A + proton + UDP  (cytosol)
   Genes: unknown gene

18. heptosyltransferase IV (LPS core synthesis), EC 2.4.1.56
   ADP-L-glycero-D-manno-heptose + glucosyl-glucosyl-galactosyl-glucosyl-inner core oligosaccharide lipid A => ADP + core oligosaccharide lipid A + proton  (cytosol)
   Genes: unknown gene

19. 3-deoxy-D-manno-octulosonic acid transferase, EC 2.4.99.12
   CMP-3-deoxy-D-manno-octulosonate + 2,3,23-Tetrakis(beta-hydroxymyristoyl)-D-glucosaminyl-1,6-beta-D-glucosamine 1,4-bisphosphate => CMP + proton + KDO-lipid IV(A)  (cytosol)
   Genes: unknown gene

20. sedoheptulose 7-phosphate isomerase (reversible)
   Sedoheptulose 7-phosphate <=> D-Glycero-D-manno-heptose 7-phosphate  (cytosol)
   Genes: unknown gene

21. D-glycero-D-manno-heptose 7-phosphate kinase
   ATP + D-Glycero-D-manno-heptose 7-phosphate => ADP + D-Glycero-D-manno-heptose 1,7-bisphosphate + proton  (cytosol)
   Genes: unknown gene

22. D-glycero-D-manno-heptose 1,7-bisphosphate phosphatase
   D-Glycero-D-manno-heptose 1,7-bisphosphate + Water => D-Glycero-D-manno-heptose 1-phosphate + hydrogenphosphate  (cytosol)
   Genes: unknown gene

23. D-glycero-D-manno-hepose 1-phosphate adenyltransferase, EC 2.7.7.70
   ATP + D-Glycero-D-manno-heptose 1-phosphate + proton => ADP-D-glycero-D-manno-heptose + Diphosphate  (cytosol)
   Genes: unknown gene

24. ADP-D-glycero-D-manno-heptose epimerase, EC 5.1.3.20
   ADP-D-glycero-D-manno-heptose => ADP-L-glycero-D-manno-heptose  (cytosol)
   Genes: unknown gene

25. dTDP-4-dehydrorhamnose reductase, reversible
   dTDP-4-dehydro-6-deoxy-L-mannose(2-) + proton + Nicotinamide adenine dinucleotide phosphate - reduced <=> dTDP-L-rhamnose + Nicotinamide adenine dinucleotide phosphate  (cytosol)
   Genes: (g.27961.CDS.1650 or g.27961.CDS.1010) or (g.27961.CDS.1650 or g.27961.CDS.1010)

26. UDP-3-O-acetylglucosamine deacetylase, EC 3.5.1.108
   Water + UDP-3-O-(3-hydroxytetradecanoyl)-N-acetylglucosamine => acetate + UDP-3-O-(3-hydroxytetradecanoyl)-D-glucosamine  (cytosol)
   Genes: unknown gene

27. UDP-3-O-(3-hydroxymyristoyl)glucosamine acyltransferase, EC 2.3.1.191
   (R)-3-Hydroxytetradecanoyl-[acyl-carrier protein] + UDP-3-O-(3-hydroxytetradecanoyl)-D-glucosamine => acyl carrier protein + proton + UDP-2,3-bis(3-hydroxytetradecanoyl)glucosamine  (cytosol)
   Genes: unknown gene

28. Lipid A disaccaride synthase, EC 2.4.1.182
   2,3-Bis(3-hydroxytetradecanoyl)-beta-D-glucosaminyl 1-phosphate + UDP-2,3-bis(3-hydroxytetradecanoyl)glucosamine => proton + Lipid A Disaccharide + UDP  (cytosol)
   Genes: unknown gene

29. Tetraacyldisaccharide 4kinase, EC 2.7.1.130
   ATP + Lipid A Disaccharide => ADP + proton + 2,3,23-Tetrakis(beta-hydroxymyristoyl)-D-glucosaminyl-1,6-beta-D-glucosamine 1,4-bisphosphate  (cytosol)
   Genes: unknown gene

30. UDP-sugar hydrolase, EC 3.6.1.54
   Water + UDP-2,3-bis(3-hydroxytetradecanoyl)glucosamine => 2 proton + 2,3-Bis(3-hydroxytetradecanoyl)-beta-D-glucosaminyl 1-phosphate + UMP  (cytosol)
   Genes: unknown gene

Subsystem: Lipopolysaccharide biosynthesis